Path2Models BMID000000142801: Geraniol degradation
Organism: Klebsiella pneumoniae KCTC 2242
2 reactions and 3 genes.
The model assigns no subsystems; reactions are grouped by the KEGG pathway of their KEGG reaction, so a group may be only a fragment of its pathway. Arrows are two-way because the pipeline did not curate directions.

1. 3-hydroxy-5-methylhex-4-enoyl-CoA:NAD+ oxidoreductase, EC 1.1.1.35
   H(+) + NADH(2-) + 5-methyl-3-oxo-4-hexenoyl-CoA ⇌ 3-hydroxy-5-methylhex-4-enoyl-CoA + NAD(+)  (intracellular)
   Genes: KPN2242_16710 or KPN2242_24700

2. 3-hydroxy-5-methylhex-4-enoyl-CoA hydro-lyase, EC 4.2.1.-, 4.2.1.17
   H2O + (2E)-5-methylhexa-2,4-dienoyl-CoA ⇌ 3-hydroxy-5-methylhex-4-enoyl-CoA  (intracellular)
   Genes: KPN2242_10150 or KPN2242_16710 or KPN2242_24700

Genes: KPN2242_16710, KPN2242_24700, KPN2242_10150